A KEGG organism pathway
Organism: Francisella tularensis subsp. holarctica LVS (Prokaryotes > Bacteria > other Gammaproteobacteria > Francisella)
Derived from the reference map by orthology, which does not show that the pathway is active here.

Reaction sequence 1:
Step 1: D-Fructose 6-phosphate => D-Glucosamine 6-phosphate. L-Glutamine + D-Fructose 6-phosphate <=> L-Glutamate + D-Glucosamine 6-phosphate (R00768, EC 2.6.1.16). Catalysed by glutamine---fructose-6-phosphate transaminase (isomerizing): FTL_0454, FTL_0864.
Step 2: D-Glucosamine 6-phosphate <=> alpha-D-Glucosamine 1-phosphate. alpha-D-Glucosamine 1-phosphate <=> D-Glucosamine 6-phosphate (R02060, EC 5.4.2.10). Catalysed by phosphoglucosamine mutase: FTL_1781.
Step 3: alpha-D-Glucosamine 1-phosphate => N-Acetyl-alpha-D-glucosamine 1-phosphate. Acetyl-CoA + alpha-D-Glucosamine 1-phosphate <=> CoA + N-Acetyl-alpha-D-glucosamine 1-phosphate (R05332, EC 2.3.1.157). Catalysed by bifunctional UDP-N-acetylglucosamine pyrophosphorylase / glucosamine-1-phosphate N-acetyltransferase: FTL_0453.
Step 4: N-Acetyl-alpha-D-glucosamine 1-phosphate => UDP-N-acetyl-alpha-D-glucosamine. UTP + N-Acetyl-alpha-D-glucosamine 1-phosphate <=> Diphosphate + UDP-N-acetyl-alpha-D-glucosamine (R00416, EC 2.7.7.23). Catalysed by bifunctional UDP-N-acetylglucosamine pyrophosphorylase / glucosamine-1-phosphate N-acetyltransferase: FTL_0453.
Step 5: UDP-N-acetyl-alpha-D-glucosamine => UDP-N-acetyl-3-(1-carboxyvinyl)-D-glucosamine. Phosphoenolpyruvate + UDP-N-acetyl-alpha-D-glucosamine <=> UDP-N-acetyl-3-(1-carboxyvinyl)-D-glucosamine + Orthophosphate (R00660, EC 2.5.1.7). Catalysed by UDP-N-acetylglucosamine 1-carboxyvinyltransferase: FTL_0413.
Step 6: UDP-N-acetyl-3-(1-carboxyvinyl)-D-glucosamine => UDP-N-acetylmuramate. UDP-N-acetylmuramate + NAD+ <=> UDP-N-acetyl-3-(1-carboxyvinyl)-D-glucosamine + NADH + H+ (R03191, EC 1.3.1.98). Catalysed by UDP-N-acetylmuramate dehydrogenase: FTL_0412. Alternatively: UDP-N-acetylmuramate + NADP+ <=> UDP-N-acetyl-3-(1-carboxyvinyl)-D-glucosamine + NADPH + H+ (R03192, EC 1.3.1.98). Catalysed by UDP-N-acetylmuramate dehydrogenase: FTL_0412.

Reaction sequence 2:
Step 1: alpha-D-Glucose => alpha-D-Glucose 6-phosphate. ATP + alpha-D-Glucose <=> ADP + alpha-D-Glucose 6-phosphate (R01786, EC 2.7.1.2). Catalysed by glucokinase: FTL_0404; glucokinase: FTL_1277.
Step 2: alpha-D-Glucose 6-phosphate <=> D-Glucose 1-phosphate. D-Glucose 1-phosphate <=> alpha-D-Glucose 6-phosphate (R00959, EC 5.4.2.2). Catalysed by phosphoglucomutase: FTL_0484.
Step 3: D-Glucose 1-phosphate <=> UDP-glucose. UTP + D-Glucose 1-phosphate <=> Diphosphate + UDP-glucose (R00289, EC 2.7.7.9). Catalysed by UTP--glucose-1-phosphate uridylyltransferase: FTL_1357.

Reaction sequence 3:
Step 1: D-Fructose 6-phosphate <=> D-Mannose 6-phosphate. D-Mannose 6-phosphate <=> D-Fructose 6-phosphate (R00772, EC 5.3.1.8). Catalysed by mannose-6-phosphate isomerase: FTL_0383.
Step 2: D-Mannose 6-phosphate <=> D-Mannose 1-phosphate (R01818, EC 5.4.2.8). Catalysed by phosphomannomutase: FTL_0609.
Step 3: D-Mannose 1-phosphate <=> GDP-mannose. GTP + D-Mannose 1-phosphate <=> Diphosphate + GDP-mannose (R00885, EC 2.7.7.13). Catalysed by mannose-1-phosphate guanylyltransferase: FTL_0608.

Reaction sequence 4:
Step 1: alpha-D-Galactose => alpha-D-Galactose 1-phosphate. ATP + alpha-D-Galactose <=> ADP + alpha-D-Galactose 1-phosphate (R01092, EC 2.7.1.6). Catalysed by galactokinase: FTL_1397.
Step 2: alpha-D-Galactose 1-phosphate <=> UDP-alpha-D-galactose. UDP-glucose + alpha-D-Galactose 1-phosphate <=> D-Glucose 1-phosphate + UDP-alpha-D-galactose (R00955, EC 2.7.7.12). Catalysed by UDPglucose--hexose-1-phosphate uridylyltransferase: FTL_1396.

Further reactions:
  UDP-glucose <=> UDP-alpha-D-galactose (R00291, EC 5.1.3.2). Catalysed by UDP-glucose 4-epimerase: FTL_1430.
  UDP-N-acetyl-alpha-D-glucosamine <=> UDP-N-acetyl-D-galactosamine (R00418, EC 5.1.3.7). Catalysed by UDP-N-acetylglucosamine/UDP-N-acetyl-alpha-D-glucosaminouronate 4-epimerase: FTL_0597.
  Chitin => N-Acetyl-D-glucosamine. Chitin + H2O <=> N-Acetyl-D-glucosamine + Chitin (R01206, EC 3.2.1.14). Catalysed by chitinase: FTL_0093, FTL_1521.
  N-Acetyl-D-glucosamine 6-phosphate => D-Glucosamine 6-phosphate. N-Acetyl-D-glucosamine 6-phosphate + H2O <=> D-Glucosamine 6-phosphate + Acetate (R02059, EC 3.5.1.25). Catalysed by N-acetylglucosamine-6-phosphate deacetylase: FTL_0786.
  Chitin => Chitobiose. Chitin + H2O <=> Chitobiose + Chitin (R02334, EC 3.2.1.14). Catalysed by chitinase: FTL_0093, FTL_1521.
  Chitobiose => N-Acetyl-D-glucosamine. Chitobiose + H2O <=> 2 N-Acetyl-D-glucosamine (R00022, EC 3.2.1.52). Catalysed by beta-N-acetylhexosaminidase: FTL_1282.
  N-Acetylmuramic acid 6-phosphate <=> N-Acetyl-D-glucosamine 6-phosphate. (R)-Lactate + N-Acetyl-D-glucosamine 6-phosphate <=> N-Acetylmuramic acid 6-phosphate + H2O (R08555, EC 4.2.1.126). Catalysed by N-acetylmuramic acid 6-phosphate etherase: FTL_0299.
  alpha-D-Glucose 6-phosphate <=> beta-D-Fructose 6-phosphate (R02740, EC 5.3.1.9). Catalysed by glucose-6-phosphate isomerase: FTL_1476.
  alpha-D-Glucose 6-phosphate <=> D-Fructose 6-phosphate (R13199, EC 5.3.1.9). Catalysed by glucose-6-phosphate isomerase: FTL_1476.
  D-Glucose 1-phosphate <=> ADP-glucose. ATP + D-Glucose 1-phosphate <=> Diphosphate + ADP-glucose (R00948, EC 2.7.7.27). Catalysed by glucose-1-phosphate adenylyltransferase: FTL_0485.
  D-Glucose 1-phosphate => dTDP-glucose. dTTP + D-Glucose 1-phosphate <=> Diphosphate + dTDP-glucose (R02328, EC 2.7.7.24). Catalysed by glucose-1-phosphate thymidylyltransferase: FTL_0605.
  D-Fructose => D-Fructose 6-phosphate. ATP + D-Fructose <=> ADP + D-Fructose 6-phosphate (R00760, EC 2.7.1.4). Catalysed by fructokinase: FTL_1492.

Compounds on the reference map, across all species:
UDP-glucose; D-Glucose; UDP-N-acetyl-alpha-D-glucosamine; UDP-alpha-D-galactose; D-Fructose 6-phosphate; D-Fructose; GDP-mannose; D-Glucose 1-phosphate; N-Acetyl-D-glucosamine; D-Mannose; UDP-glucuronate; D-Xylose; UDP-D-xylose; D-Glucuronate; UDP-N-acetyl-D-galactosamine; D-Arabinose; L-Arabinose; alpha-D-Glucose; D-Mannose 6-phosphate; GDP-L-fucose; D-Glucosamine; D-Galacturonate; D-Glucosamine 6-phosphate; N-Acetyl-D-glucosamine 6-phosphate; GDP-glucose; alpha-D-Galactose 1-phosphate; Chitin; ADP-glucose; CDP-glucose; UDP-D-galacturonate; D-Mannose 1-phosphate; N-Acetyl-D-mannosamine; alpha-D-Glucose 6-phosphate; Pectin; Chitosan; dTDP-glucose; UDP-L-arabinose; GDP-D-mannuronate; alpha-D-Galactose; L-Fucose; UDP-N-acetylmuramate; N-Acetyl-D-galactosamine; UDP-N-acetyl-D-mannosamine; UDP-apiose; Chitobiose; D-Galactosamine; GDP-L-galactose; 1,4-beta-D-Xylan; Arabinan; N-Acetylmuramate; L-Fucose 1-phosphate; UDP-alpha-D-galactofuranose; alpha-D-Xylose 1-phosphate; beta-L-Arabinose 1-phosphate; 1-Phospho-alpha-D-galacturonate; N-Acetyl-D-mannosamine 6-phosphate; N-Acetyl-alpha-D-glucosamine 1-phosphate; UDP-N-acetyl-3-(1-carboxyvinyl)-D-glucosamine; D-Glucuronate 1-phosphate; D-Glucosaminide; alpha-D-Glucosamine 1-phosphate; N-Acetyl-D-galactosamine 6-phosphate; D-Galactosamine 6-phosphate; UDP-6-sulfoquinovose; GDP-L-gulose; alpha-D-Arabinopyranose 1-phosphate; N-Acetylmuramic acid 6-phosphate; GDP-D-arabinopyranose; N-Acetyl-alpha-D-galactosamine 1-phosphate; UDP-L-arabinofuranose; 1,6-Anhydro-N-acetyl-beta-muramate; N-Acetylmuramic acid alpha-1-phosphate; alpha-D-Galactosamine 1-phosphate

The pathway described above: Amino sugar and nucleotide sugar metabolism - Francisella tularensis subsp. holarctica LVS
KEGG pathway ftl00520
Class: Metabolism > Glycan biosynthesis and metabolism

Modules complete in this genome:
  UDP-Glc biosynthesis, Glc => UDP-Glc (M00549)
  UDP-Gal biosynthesis, Gal => UDP-Gal (M00554)
  UDP-GlcNAc biosynthesis, prokaryotes, Fru-6P => UDP-GlcNAc (M00909)
  UDP-MurNAc biosynthesis, Fru-6P => UDP-MurNAc (M00995)
  GDP-Man biosynthesis, Fru-6P => GDP-Man (M01000)

Related pathways:
  Glycolysis / Gluconeogenesis; Pentose and glucuronate interconversions; Fructose and mannose metabolism; Galactose metabolism; Starch and sucrose metabolism; Streptomycin biosynthesis; Polyketide sugar unit biosynthesis; Acarbose and validamycin biosynthesis; Lipopolysaccharide biosynthesis; Biosynthesis of various nucleotide sugars; Peptidoglycan biosynthesis
